One subsystem of Sinorhizobium_meliloti_BL225C_SEED_model (diCenzo-GC/S_meliloti_pSymA_swapping), a genome-scale metabolic model of Sinorhizobium meliloti BL225C: 15 reactions and 17 genes.
The model file names no subsystems; reactions are grouped by the subsystem or pathway that their identifiers have in BiGG, VMH, KEGG or MetaCyc, so a group may be only a fragment of its pathway.

1. S-Adenosyl-L-homocysteine homocysteinylribohydrolase, EC 3.2.2.9
   H2O + S-Adenosyl-homocysteine ⇌ Adenine + S-Ribosylhomocysteine  (cytosol_0)
   Genes: Annotated_BL225C.CDS.10556 and Annotated_BL225C.CDS.10556

2. Methylthioadenosine methylthioribohydrolase, EC 3.2.2.16
   5-Methylthioadenosine + H2O ⇌ 5-Methylthio-D-ribose + Adenine  (cytosol_0)
   Genes: Annotated_BL225C.CDS.10556 and Annotated_BL225C.CDS.10556

3. Succinyl-CoA:L-homoserine O-succinyltransferase, EC 2.3.1.46
   Succinyl-CoA + L-Homoserine → CoA + O-Succinyl-L-homoserine  (cytosol_0)
   Genes: Annotated_BL225C.CDS.10085

4. O-Succinyl-L-homoserine succinate-lyase (adding cysteine), EC 2.5.1.48
   H2O + O-Succinyl-L-homoserine → H+ + Succinate + NH3 + 2-Oxobutyrate  (cytosol_0)
   Genes: Annotated_BL225C.CDS.9469 or Annotated_BL225C.CDS.9235 or Annotated_BL225C.CDS.10318

5. O-Succinyl-L-homoserine succinate-lyase (adding cysteine), EC 2.5.1.48
   H2S + O-Succinyl-L-homoserine → H+ + Succinate + Homocysteine  (cytosol_0)
   Genes: Annotated_BL225C.CDS.8016 or Annotated_BL225C.CDS.7290

6. 5-Methyltetrahydrofolate:L-homocysteine S-methyltransferase, EC 2.1.1.14
   5-Methyltetrahydrofolate + Homocysteine ⇌ L-Methionine + Tetrahydrofolate  (cytosol_0)
   Genes: Annotated_BL225C.CDS.9942

7. ATP:L-methione S-adenosyltransferase, EC 2.5.1.6
   L-Methionine + ATP + H2O → Phosphate + S-Adenosyl-L-methionine + PPi  (cytosol_0)
   Genes: Annotated_BL225C.CDS.7192

8. L-methionine:oxidized-thioredoxin S-oxidoreductase, EC 1.8.4.13
   trdox + L-Methionine + H2O ⇌ L-Methionine S-oxide + trdrd  (cytosol_0)
   Genes: Annotated_BL225C.CDS.10451 or Annotated_BL225C.CDS.10661

9. O-Acetyl-L-homoserine acetate-lyase (adding methanethiol), EC 2.5.1.49
   O-Acetyl-L-homoserine + H2S2O3 + trdrd → trdox + Homocysteine + Sulfite + Acetate  (cytosol_0)
   Genes: Annotated_BL225C.CDS.8016 or Annotated_BL225C.CDS.7290

10. O-Acetyl-L-homoserine succinate-lyase (adding cysteine), EC 4.2.99.9
   O-Acetyl-L-homoserine + L-Cysteine ⇌ Cystathionine + Acetate  (cytosol_0)
   Genes: Annotated_BL225C.CDS.9469 or Annotated_BL225C.CDS.9235 or Annotated_BL225C.CDS.10318

11. S-Adenosyl-L-homocysteine hydrolase, EC 3.3.1.1
   H2O + S-Adenosyl-homocysteine ⇌ Adenosine + Homocysteine  (cytosol_0)
   Genes: Annotated_BL225C.CDS.10281

12. serine O-acetyltransferase, EC 2.3.1.30
   L-Serine + Acetyl-CoA → CoA + O-Acetyl-L-serine  (cytosol_0)
   Genes: Annotated_BL225C.CDS.8255

13. O3-Acetyl-L-serine acetate-lyase (adding hydrogen sulfide), EC 2.5.1.47
   H2S + O-Acetyl-L-serine → H+ + L-Cysteine + Acetate  (cytosol_0)
   Genes: Annotated_BL225C.CDS.8502 or Annotated_BL225C.CDS.10581

14. L-Cysteine L-homocysteine-lyase (deaminating), EC 4.1.99.1
   L-Cysteine + H2O → Pyruvate + NH3 + H2S  (cytosol_0)
   Genes: Annotated_BL225C.CDS.8251 or Annotated_BL225C.CDS.11306

15. O-Acetyl-L-homoserine acetate-lyase (adding methanethiol), EC 4.2.99.10
   O-Acetyl-L-homoserine + H2S → H+ + Homocysteine + Acetate  (cytosol_0)
   Genes: Annotated_BL225C.CDS.8016 or Annotated_BL225C.CDS.7290

Genes: Annotated_BL225C.CDS.8016, Annotated_BL225C.CDS.7290, Annotated_BL225C.CDS.9469, Annotated_BL225C.CDS.9235, Annotated_BL225C.CDS.10318, Annotated_BL225C.CDS.8502, Annotated_BL225C.CDS.10581, Annotated_BL225C.CDS.10556, Annotated_BL225C.CDS.9942, Annotated_BL225C.CDS.10085, Annotated_BL225C.CDS.8255, Annotated_BL225C.CDS.8251, Annotated_BL225C.CDS.11306, Annotated_BL225C.CDS.7192, Annotated_BL225C.CDS.10281, Annotated_BL225C.CDS.10451, Annotated_BL225C.CDS.10661

Subsystem: Cysteine and methionine metabolism